Gut microbiome atlas model msp_1578c: Sulfur metabolism
Organism: Bacteroides oleiciplenus (metagenomic species pangenome msp_1578c)
3 reactions.
The model file names no subsystems; reactions are grouped by the subsystem or pathway that their identifiers have in BiGG, VMH, KEGG or MetaCyc, so a group may be only a fragment of its pathway.

- H2O + 3-phosphoadenylylsulfate → Phosphate + H+ + APS in the cytosol. 3'-Phospho-5'-adenylyl sulfate 3'(2')-phosphohydrolase (EC 3.1.3.7), no gene assigned.
- H2O + O2 + S → H+ + Sulfite in the cytosol. Sulfur:oxygen oxidoreductase (EC 1.13.11.18), no gene assigned.
- 3 NADPH + 4 H+ + Sulfite → 3 H2O + 3 NADP + H2S in the cytosol. hydrogen-sulfide:NADP+ oxidoreductase (EC 1.8.1.2, 1.8.2.2), no gene assigned.